Transport, envelope in Yarrowia lipolytica
Subsystem of Genome-scale model of Yarrowia lipolytica W29 (yhong075-sketch/iyali26_gem), a genome-scale metabolic model of Yarrowia lipolytica. It holds 24 reactions and 1 gene.

1. (1-3)-beta-D-glucan transport (R942)
   (1-3)-beta-D-glucan [endosome] ⇌ (1-3)-beta-D-glucan [cytoplasm]

2. choline transport (R1042)
   choline [endosome] ⇌ choline [cytoplasm]

3. ergosterol transport (R1111)
   ergosterol [cytoplasm] ⇌ ergosterol [endosome]

4. zymosterol transport (R1370)
   zymosterol [endosome] ⇌ zymosterol [cytoplasm]

5. ATP transport, cytoplasm-cell envelope (R1638)
   ATP [cytoplasm] ⇌ ATP [endosome]

6. ADP transport, cytoplasm-cell envelope (R1639)
   ADP [cytoplasm] ⇌ ADP [endosome]

7. H+ transport, cytoplasm-cell envelope (R1640)
   H+_p+1 [cytoplasm] ⇌ H+_p+1 [endosome]

8. H2O transport, cytoplasm-cell envelope (R1641)
   H2O [cytoplasm] ⇌ H2O [endosome]

9. phosphate transport, cytoplasm-cell envelope (R1642)
   phosphate [cytoplasm] ⇌ phosphate [endosome]

10. sn-glycero-3-phosphocholine transport, cell envelope-cytoplasm (R1643)
   sn-glycero-3-phosphocholine [endosome] ⇌ sn-glycero-3-phosphocholine [cytoplasm]

11. 1-(sn-glycero-3-phospho)-1D-myo-inositol transport, cell envelope-cytoplasm (R1644)
   1-(sn-glycero-3-phospho)-1D-myo-inositol [endosome] ⇌ 1-(sn-glycero-3-phospho)-1D-myo-inositol [cytoplasm]

12. palmitate transport, cell envelope-cytoplasm (R1645)
   palmitate [endosome] ⇌ palmitate [cytoplasm]

13. palmitoleate transport, cell envelope-cytoplasm (R1646)
   palmitoleate [endosome] ⇌ palmitoleate [cytoplasm]

14. stearate transport, cell envelope-cytoplasm (R1647)
   stearate [endosome] ⇌ stearate [cytoplasm]

15. oleate transport, cell envelope-cytoplasm (R1648)
   oleate [endosome] ⇌ oleate [cytoplasm]

16. icosanoyl-CoA transport, cell envelope-cytoplasm (R1649)
   icosanoyl-CoA [endosome] ⇌ icosanoyl-CoA [cytoplasm]

17. docosanoyl-CoA transport, cell envelope-cytoplasm (R1650)
   docosanoyl-CoA [endosome] ⇌ docosanoyl-CoA [cytoplasm]

18. tetracosanoyl-CoA transport, cell envelope-cytoplasm (R1651)
   tetracosanoyl-CoA [endosome] ⇌ tetracosanoyl-CoA [cytoplasm]

19. hexacosanoyl-CoA transport, cell envelope-cytoplasm (R1652)
   hexacosanoyl-CoA [endosome] ⇌ hexacosanoyl-CoA [cytoplasm]

20. 1-phosphatidyl-1D-myo-inositol 4,5-bisphosphate transport, cell envelope-cytoplasm (R1779)
   1-phosphatidyl-1D-myo-inositol 4,5-bisphosphate [endosome] ⇌ 1-phosphatidyl-1D-myo-inositol 4,5-bisphosphate [cytoplasm]

21. 1-phosphatidyl-1D-myo-inositol 4-phosphate transport, cell envelope-cytoplasm (R1780)
   1-phosphatidyl-1D-myo-inositol 4-phosphate [endosome] ⇌ 1-phosphatidyl-1D-myo-inositol 4-phosphate [cytoplasm]

22. phosphatidylcholine transport (R2050), EC 7.6.2.1
   phosphatidylcholine [cytoplasm] ⇌ phosphatidylcholine [endosome]
   Genes: YALI1_C00694g

23. phosphatidylethanolamine transport (R2051), EC 7.6.2.1
   phosphatidylethanolamine [cytoplasm] ⇌ phosphatidylethanolamine [endosome]
   Genes: YALI1_C00694g

24. phosphatidyl-L-serine transport (R2052), EC 7.6.2.1
   phosphatidyl-L-serine [cytoplasm] ⇌ 1-acylglycerophosphoethanolamine [endosome]
   Genes: YALI1_C00694g